N-glycan metabolism in Homo sapiens (part 2 of 2)
Subsystem of ecModel_batch (SysBioChalmers/EnzymeConstrained_humanModels), a genome-scale metabolic model of Homo sapiens. It holds 182 reactions and 62 genes.

88. (No4) (HMR_7310No4)
   7.5075e-05 prot_O60476 [extracellular] + pmet_HMR_7310 [Golgi apparatus] → (alpha-D-mannosyl)6-beta-D-mannosyl-diacetylchitobiosyl-L-asparagine (protein) (A) [Golgi apparatus] + mannose [Golgi apparatus]
   Genes: MAN1A2

89. (arm) (arm_HMR_7313)
   (alpha-D-mannosyl)7-beta-D-mannosyl-diacetylchitobiosyl-L-asparagine, isoform A (protein) + H2O → pmet_HMR_7313  (Golgi apparatus)
   Genes: MAN1A1 or MAN1C1 or MAN1B1 or MAN1A2

90. (No1) (HMR_7313No1)
   7.5075e-05 prot_P33908 [extracellular] + pmet_HMR_7313 [Golgi apparatus] → (alpha-D-mannosyl)6-beta-D-mannosyl-diacetylchitobiosyl-L-asparagine (protein) (C) [Golgi apparatus] + mannose [Golgi apparatus]
   Genes: MAN1A1

91. (arm) (arm_HMR_7319)
   (alpha-D-mannosyl)6-beta-D-mannosyl-diacetylchitobiosyl-L-asparagine (protein) (C) + H2O → pmet_HMR_7319  (Golgi apparatus)
   Genes: MAN1A1 or MAN1C1 or MAN1B1 or MAN1A2

92. (No1) (HMR_7319No1)
   7.5075e-05 prot_P33908 [extracellular] + pmet_HMR_7319 [Golgi apparatus] → (alpha-D-mannosyl)5-beta-D-mannosyl-diacetylchitobiosyl-L-asparagine (protein) (C) [Golgi apparatus] + mannose [Golgi apparatus]
   Genes: MAN1A1

93. (No2) (HMR_7319No2)
   7.5075e-05 prot_Q9NR34 [extracellular] + pmet_HMR_7319 [Golgi apparatus] → (alpha-D-mannosyl)5-beta-D-mannosyl-diacetylchitobiosyl-L-asparagine (protein) (C) [Golgi apparatus] + mannose [Golgi apparatus]
   Genes: MAN1C1

94. (No3) (HMR_7319No3)
   7.5075e-05 prot_Q9UKM7 [extracellular] + pmet_HMR_7319 [Golgi apparatus] → (alpha-D-mannosyl)5-beta-D-mannosyl-diacetylchitobiosyl-L-asparagine (protein) (C) [Golgi apparatus] + mannose [Golgi apparatus]
   Genes: MAN1B1

95. (No4) (HMR_7319No4)
   7.5075e-05 prot_O60476 [extracellular] + pmet_HMR_7319 [Golgi apparatus] → (alpha-D-mannosyl)5-beta-D-mannosyl-diacetylchitobiosyl-L-asparagine (protein) (C) [Golgi apparatus] + mannose [Golgi apparatus]
   Genes: MAN1A2

96. (No2) (HMR_7313No2)
   7.5075e-05 prot_Q9NR34 [extracellular] + pmet_HMR_7313 [Golgi apparatus] → (alpha-D-mannosyl)6-beta-D-mannosyl-diacetylchitobiosyl-L-asparagine (protein) (C) [Golgi apparatus] + mannose [Golgi apparatus]
   Genes: MAN1C1

97. (No3) (HMR_7313No3)
   7.5075e-05 prot_Q9UKM7 [extracellular] + pmet_HMR_7313 [Golgi apparatus] → (alpha-D-mannosyl)6-beta-D-mannosyl-diacetylchitobiosyl-L-asparagine (protein) (C) [Golgi apparatus] + mannose [Golgi apparatus]
   Genes: MAN1B1

98. (No4) (HMR_7313No4)
   7.5075e-05 prot_O60476 [extracellular] + pmet_HMR_7313 [Golgi apparatus] → (alpha-D-mannosyl)6-beta-D-mannosyl-diacetylchitobiosyl-L-asparagine (protein) (C) [Golgi apparatus] + mannose [Golgi apparatus]
   Genes: MAN1A2

99. (No2) (HMR_7308No2)
   7.5075e-05 prot_Q9NR34 [extracellular] + pmet_HMR_7308 [Golgi apparatus] → (alpha-D-mannosyl)7-beta-D-mannosyl-diacetylchitobiosyl-L-asparagine, isoform A (protein) [Golgi apparatus] + mannose [Golgi apparatus]
   Genes: MAN1C1

100. (No3) (HMR_7308No3)
   7.5075e-05 prot_Q9UKM7 [extracellular] + pmet_HMR_7308 [Golgi apparatus] → (alpha-D-mannosyl)7-beta-D-mannosyl-diacetylchitobiosyl-L-asparagine, isoform A (protein) [Golgi apparatus] + mannose [Golgi apparatus]
   Genes: MAN1B1

101. (No4) (HMR_7308No4)
   7.5075e-05 prot_O60476 [extracellular] + pmet_HMR_7308 [Golgi apparatus] → (alpha-D-mannosyl)7-beta-D-mannosyl-diacetylchitobiosyl-L-asparagine, isoform A (protein) [Golgi apparatus] + mannose [Golgi apparatus]
   Genes: MAN1A2

102. (arm) (arm_HMR_7309)
   (alpha-D-mannosyl)8-beta-D-mannosyl-diacetylchitobiosyl-L-asparagine (protein) + H2O → pmet_HMR_7309  (Golgi apparatus)
   Genes: MAN1A1 or MAN1C1 or MAN1B1 or MAN1A2

103. (No1) (HMR_7309No1)
   7.5075e-05 prot_P33908 [extracellular] + pmet_HMR_7309 [Golgi apparatus] → (alpha-D-mannosyl)7-beta-D-mannosyl-diacetylchitobiosyl-L-asparagine, isoform C (protein) [Golgi apparatus] + mannose [Golgi apparatus]
   Genes: MAN1A1

104. (arm) (arm_HMR_7314)
   (alpha-D-mannosyl)7-beta-D-mannosyl-diacetylchitobiosyl-L-asparagine, isoform C (protein) + H2O → pmet_HMR_7314  (Golgi apparatus)
   Genes: MAN1A1 or MAN1C1 or MAN1B1 or MAN1A2

105. (No1) (HMR_7314No1)
   7.5075e-05 prot_P33908 [extracellular] + pmet_HMR_7314 [Golgi apparatus] → (alpha-D-mannosyl)6-beta-D-mannosyl-diacetylchitobiosyl-L-asparagine (protein) (C) [Golgi apparatus] + mannose [Golgi apparatus]
   Genes: MAN1A1

106. (No2) (HMR_7314No2)
   7.5075e-05 prot_Q9NR34 [extracellular] + pmet_HMR_7314 [Golgi apparatus] → (alpha-D-mannosyl)6-beta-D-mannosyl-diacetylchitobiosyl-L-asparagine (protein) (C) [Golgi apparatus] + mannose [Golgi apparatus]
   Genes: MAN1C1

107. (No3) (HMR_7314No3)
   7.5075e-05 prot_Q9UKM7 [extracellular] + pmet_HMR_7314 [Golgi apparatus] → (alpha-D-mannosyl)6-beta-D-mannosyl-diacetylchitobiosyl-L-asparagine (protein) (C) [Golgi apparatus] + mannose [Golgi apparatus]
   Genes: MAN1B1

108. (No4) (HMR_7314No4)
   7.5075e-05 prot_O60476 [extracellular] + pmet_HMR_7314 [Golgi apparatus] → (alpha-D-mannosyl)6-beta-D-mannosyl-diacetylchitobiosyl-L-asparagine (protein) (C) [Golgi apparatus] + mannose [Golgi apparatus]
   Genes: MAN1A2

109. (No2) (HMR_7309No2)
   7.5075e-05 prot_Q9NR34 [extracellular] + pmet_HMR_7309 [Golgi apparatus] → (alpha-D-mannosyl)7-beta-D-mannosyl-diacetylchitobiosyl-L-asparagine, isoform C (protein) [Golgi apparatus] + mannose [Golgi apparatus]
   Genes: MAN1C1

110. (No3) (HMR_7309No3)
   7.5075e-05 prot_Q9UKM7 [extracellular] + pmet_HMR_7309 [Golgi apparatus] → (alpha-D-mannosyl)7-beta-D-mannosyl-diacetylchitobiosyl-L-asparagine, isoform C (protein) [Golgi apparatus] + mannose [Golgi apparatus]
   Genes: MAN1B1

111. (No4) (HMR_7309No4)
   7.5075e-05 prot_O60476 [extracellular] + pmet_HMR_7309 [Golgi apparatus] → (alpha-D-mannosyl)7-beta-D-mannosyl-diacetylchitobiosyl-L-asparagine, isoform C (protein) [Golgi apparatus] + mannose [Golgi apparatus]
   Genes: MAN1A2

112. (arm) (arm_HMR_7311)
   (alpha-D-mannosyl)7-beta-D-mannosyl-diacetylchitobiosyl-L-asparagine, isoform B (protein) + H2O → pmet_HMR_7311  (Golgi apparatus)
   Genes: MAN1A1 or MAN1C1 or MAN1B1 or MAN1A2

113. (No1) (HMR_7311No1)
   7.5075e-05 prot_P33908 [extracellular] + pmet_HMR_7311 [Golgi apparatus] → (alpha-D-mannosyl)6-beta-D-mannosyl-diacetylchitobiosyl-L-asparagine (protein) (B1) [Golgi apparatus] + mannose [Golgi apparatus]
   Genes: MAN1A1

114. (arm) (arm_HMR_7316)
   (alpha-D-mannosyl)6-beta-D-mannosyl-diacetylchitobiosyl-L-asparagine (protein) (B1) + H2O → pmet_HMR_7316  (Golgi apparatus)
   Genes: MAN1A1 or MAN1C1 or MAN1B1 or MAN1A2

115. (No1) (HMR_7316No1)
   7.5075e-05 prot_P33908 [extracellular] + pmet_HMR_7316 [Golgi apparatus] → (alpha-D-mannosyl)5-beta-D-mannosyl-diacetylchitobiosyl-L-asparagine (protein) (B1) [Golgi apparatus] + mannose [Golgi apparatus]
   Genes: MAN1A1

116. (arm) (arm_HMR_7321)
   (alpha-D-mannosyl)5-beta-D-mannosyl-diacetylchitobiosyl-L-asparagine (protein) (B1) + H2O → pmet_HMR_7321  (Golgi apparatus)
   Genes: MAN1A1 or MAN1C1 or MAN1B1 or MAN1A2

117. (No1) (HMR_7321No1)
   7.5075e-05 prot_P33908 [extracellular] + pmet_HMR_7321 [Golgi apparatus] → (alpha-D-mannosyl)4-beta-D-mannosyl-diacetylchitobiosyl-L-asparagine (protein) [Golgi apparatus] + mannose [Golgi apparatus]
   Genes: MAN1A1

118. (No2) (HMR_7321No2)
   7.5075e-05 prot_Q9NR34 [extracellular] + pmet_HMR_7321 [Golgi apparatus] → (alpha-D-mannosyl)4-beta-D-mannosyl-diacetylchitobiosyl-L-asparagine (protein) [Golgi apparatus] + mannose [Golgi apparatus]
   Genes: MAN1C1

119. (No3) (HMR_7321No3)
   7.5075e-05 prot_Q9UKM7 [extracellular] + pmet_HMR_7321 [Golgi apparatus] → (alpha-D-mannosyl)4-beta-D-mannosyl-diacetylchitobiosyl-L-asparagine (protein) [Golgi apparatus] + mannose [Golgi apparatus]
   Genes: MAN1B1

120. (No4) (HMR_7321No4)
   7.5075e-05 prot_O60476 [extracellular] + pmet_HMR_7321 [Golgi apparatus] → (alpha-D-mannosyl)4-beta-D-mannosyl-diacetylchitobiosyl-L-asparagine (protein) [Golgi apparatus] + mannose [Golgi apparatus]
   Genes: MAN1A2

121. (No2) (HMR_7316No2)
   7.5075e-05 prot_Q9NR34 [extracellular] + pmet_HMR_7316 [Golgi apparatus] → (alpha-D-mannosyl)5-beta-D-mannosyl-diacetylchitobiosyl-L-asparagine (protein) (B1) [Golgi apparatus] + mannose [Golgi apparatus]
   Genes: MAN1C1

122. (No3) (HMR_7316No3)
   7.5075e-05 prot_Q9UKM7 [extracellular] + pmet_HMR_7316 [Golgi apparatus] → (alpha-D-mannosyl)5-beta-D-mannosyl-diacetylchitobiosyl-L-asparagine (protein) (B1) [Golgi apparatus] + mannose [Golgi apparatus]
   Genes: MAN1B1

123. (No4) (HMR_7316No4)
   7.5075e-05 prot_O60476 [extracellular] + pmet_HMR_7316 [Golgi apparatus] → (alpha-D-mannosyl)5-beta-D-mannosyl-diacetylchitobiosyl-L-asparagine (protein) (B1) [Golgi apparatus] + mannose [Golgi apparatus]
   Genes: MAN1A2

124. (No2) (HMR_7311No2)
   7.5075e-05 prot_Q9NR34 [extracellular] + pmet_HMR_7311 [Golgi apparatus] → (alpha-D-mannosyl)6-beta-D-mannosyl-diacetylchitobiosyl-L-asparagine (protein) (B1) [Golgi apparatus] + mannose [Golgi apparatus]
   Genes: MAN1C1

125. (No3) (HMR_7311No3)
   7.5075e-05 prot_Q9UKM7 [extracellular] + pmet_HMR_7311 [Golgi apparatus] → (alpha-D-mannosyl)6-beta-D-mannosyl-diacetylchitobiosyl-L-asparagine (protein) (B1) [Golgi apparatus] + mannose [Golgi apparatus]
   Genes: MAN1B1

126. (No4) (HMR_7311No4)
   7.5075e-05 prot_O60476 [extracellular] + pmet_HMR_7311 [Golgi apparatus] → (alpha-D-mannosyl)6-beta-D-mannosyl-diacetylchitobiosyl-L-asparagine (protein) (B1) [Golgi apparatus] + mannose [Golgi apparatus]
   Genes: MAN1A2

127. (arm) (arm_HMR_7312)
   (alpha-D-mannosyl)7-beta-D-mannosyl-diacetylchitobiosyl-L-asparagine, isoform B (protein) + H2O → pmet_HMR_7312  (Golgi apparatus)
   Genes: MAN1A1 or MAN1C1 or MAN1B1 or MAN1A2

128. (No1) (HMR_7312No1)
   7.5075e-05 prot_P33908 [extracellular] + pmet_HMR_7312 [Golgi apparatus] → (alpha-D-mannosyl)6-beta-D-mannosyl-diacetylchitobiosyl-L-asparagine (protein) (B2) [Golgi apparatus] + mannose [Golgi apparatus]
   Genes: MAN1A1

129. (arm) (arm_HMR_7317)
   (alpha-D-mannosyl)6-beta-D-mannosyl-diacetylchitobiosyl-L-asparagine (protein) (B2) + H2O → pmet_HMR_7317  (Golgi apparatus)
   Genes: MAN1A1 or MAN1C1 or MAN1B1 or MAN1A2

130. (No1) (HMR_7317No1)
   7.5075e-05 prot_P33908 [extracellular] + pmet_HMR_7317 [Golgi apparatus] → (alpha-D-mannosyl)5-beta-D-mannosyl-diacetylchitobiosyl-L-asparagine (protein) (B1) [Golgi apparatus] + mannose [Golgi apparatus]
   Genes: MAN1A1

131. (No2) (HMR_7317No2)
   7.5075e-05 prot_Q9NR34 [extracellular] + pmet_HMR_7317 [Golgi apparatus] → (alpha-D-mannosyl)5-beta-D-mannosyl-diacetylchitobiosyl-L-asparagine (protein) (B1) [Golgi apparatus] + mannose [Golgi apparatus]
   Genes: MAN1C1

132. (No3) (HMR_7317No3)
   7.5075e-05 prot_Q9UKM7 [extracellular] + pmet_HMR_7317 [Golgi apparatus] → (alpha-D-mannosyl)5-beta-D-mannosyl-diacetylchitobiosyl-L-asparagine (protein) (B1) [Golgi apparatus] + mannose [Golgi apparatus]
   Genes: MAN1B1

133. (No4) (HMR_7317No4)
   7.5075e-05 prot_O60476 [extracellular] + pmet_HMR_7317 [Golgi apparatus] → (alpha-D-mannosyl)5-beta-D-mannosyl-diacetylchitobiosyl-L-asparagine (protein) (B1) [Golgi apparatus] + mannose [Golgi apparatus]
   Genes: MAN1A2

134. (arm) (arm_HMR_7318)
   (alpha-D-mannosyl)6-beta-D-mannosyl-diacetylchitobiosyl-L-asparagine (protein) (B2) + H2O → pmet_HMR_7318  (Golgi apparatus)
   Genes: MAN1A1 or MAN1C1 or MAN1B1 or MAN1A2

135. (No1) (HMR_7318No1)
   7.5075e-05 prot_P33908 [extracellular] + pmet_HMR_7318 [Golgi apparatus] → (alpha-D-mannosyl)5-beta-D-mannosyl-diacetylchitobiosyl-L-asparagine (protein) (B2) [Golgi apparatus] + mannose [Golgi apparatus]
   Genes: MAN1A1

136. (arm) (arm_HMR_7322)
   (alpha-D-mannosyl)5-beta-D-mannosyl-diacetylchitobiosyl-L-asparagine (protein) (B2) + H2O → pmet_HMR_7322  (Golgi apparatus)
   Genes: MAN1A1 or MAN1C1 or MAN1B1 or MAN1A2

137. (No1) (HMR_7322No1)
   7.5075e-05 prot_P33908 [extracellular] + pmet_HMR_7322 [Golgi apparatus] → (alpha-D-mannosyl)4-beta-D-mannosyl-diacetylchitobiosyl-L-asparagine (protein) [Golgi apparatus] + mannose [Golgi apparatus]
   Genes: MAN1A1

138. (No2) (HMR_7322No2)
   7.5075e-05 prot_Q9NR34 [extracellular] + pmet_HMR_7322 [Golgi apparatus] → (alpha-D-mannosyl)4-beta-D-mannosyl-diacetylchitobiosyl-L-asparagine (protein) [Golgi apparatus] + mannose [Golgi apparatus]
   Genes: MAN1C1

139. (No3) (HMR_7322No3)
   7.5075e-05 prot_Q9UKM7 [extracellular] + pmet_HMR_7322 [Golgi apparatus] → (alpha-D-mannosyl)4-beta-D-mannosyl-diacetylchitobiosyl-L-asparagine (protein) [Golgi apparatus] + mannose [Golgi apparatus]
   Genes: MAN1B1

140. (No4) (HMR_7322No4)
   7.5075e-05 prot_O60476 [extracellular] + pmet_HMR_7322 [Golgi apparatus] → (alpha-D-mannosyl)4-beta-D-mannosyl-diacetylchitobiosyl-L-asparagine (protein) [Golgi apparatus] + mannose [Golgi apparatus]
   Genes: MAN1A2

141. (No2) (HMR_7318No2)
   7.5075e-05 prot_Q9NR34 [extracellular] + pmet_HMR_7318 [Golgi apparatus] → (alpha-D-mannosyl)5-beta-D-mannosyl-diacetylchitobiosyl-L-asparagine (protein) (B2) [Golgi apparatus] + mannose [Golgi apparatus]
   Genes: MAN1C1

142. (No3) (HMR_7318No3)
   7.5075e-05 prot_Q9UKM7 [extracellular] + pmet_HMR_7318 [Golgi apparatus] → (alpha-D-mannosyl)5-beta-D-mannosyl-diacetylchitobiosyl-L-asparagine (protein) (B2) [Golgi apparatus] + mannose [Golgi apparatus]
   Genes: MAN1B1

143. (No4) (HMR_7318No4)
   7.5075e-05 prot_O60476 [extracellular] + pmet_HMR_7318 [Golgi apparatus] → (alpha-D-mannosyl)5-beta-D-mannosyl-diacetylchitobiosyl-L-asparagine (protein) (B2) [Golgi apparatus] + mannose [Golgi apparatus]
   Genes: MAN1A2

144. (No2) (HMR_7312No2)
   7.5075e-05 prot_Q9NR34 [extracellular] + pmet_HMR_7312 [Golgi apparatus] → (alpha-D-mannosyl)6-beta-D-mannosyl-diacetylchitobiosyl-L-asparagine (protein) (B2) [Golgi apparatus] + mannose [Golgi apparatus]
   Genes: MAN1C1

145. (No3) (HMR_7312No3)
   7.5075e-05 prot_Q9UKM7 [extracellular] + pmet_HMR_7312 [Golgi apparatus] → (alpha-D-mannosyl)6-beta-D-mannosyl-diacetylchitobiosyl-L-asparagine (protein) (B2) [Golgi apparatus] + mannose [Golgi apparatus]
   Genes: MAN1B1

146. (No4) (HMR_7312No4)
   7.5075e-05 prot_O60476 [extracellular] + pmet_HMR_7312 [Golgi apparatus] → (alpha-D-mannosyl)6-beta-D-mannosyl-diacetylchitobiosyl-L-asparagine (protein) (B2) [Golgi apparatus] + mannose [Golgi apparatus]
   Genes: MAN1A2

147. (arm) (arm_HMR_7580)
   H2O + PA6 → pmet_HMR_7580  (extracellular)
   Genes: FUCA2 or FUCA1

148. (No1) (HMR_7580No1)
   pmet_HMR_7580 + 1.6244e-05 prot_Q9BTY2 → 6-deoxy-L-galactose + de-Fuc form of PA6  (extracellular)
   Genes: FUCA2

149. (No2) (HMR_7580No2)
   pmet_HMR_7580 + 1.6244e-05 prot_P04066 → 6-deoxy-L-galactose + de-Fuc form of PA6  (extracellular)
   Genes: FUCA1

150. (arm) (arm_HMR_7582)
   H2O + PA6 → pmet_HMR_7582  (lysosome)
   Genes: FUCA2 or FUCA1

151. (No1) (HMR_7582No1)
   1.6244e-05 prot_Q9BTY2 [extracellular] + pmet_HMR_7582 [lysosome] → 6-deoxy-L-galactose [lysosome] + de-Fuc form of PA6 [lysosome]
   Genes: FUCA2

152. (No1) (HMR_7574No1)
   de-Fuc form of PA6 [lysosome] + H2O [lysosome] + 1.0684e-06 prot_P20933 [extracellular] → [protein]-L-asparagine [lysosome] + de-Fuc form of PA6 (wo peptide linkage) [lysosome]
   Genes: AGA

153. (No1) (HMR_7575No1)
   de-Fuc form of PA6 (wo peptide linkage) [lysosome] + H2O [lysosome] + 0.00013175 prot_Q8NFI3 [extracellular] → de-Fuc, GlcNAc removed PA6 (wo peptide linkage) [lysosome] + N-acetylglucosamine [lysosome]
   Genes: ENGASE

154. (arm) (arm_HMR_7576)
   de-Fuc, GlcNAc removed PA6 (wo peptide linkage) + 2 H2O → pmet_HMR_7576  (lysosome)
   Genes: CTSA or NEU3 or GLB1 or NEU1

155. (No1) (HMR_7576No1)
   pmet_HMR_7576 [lysosome] + 1.5632e-07 prot_P10619 [extracellular] → l2n2m2mn [lysosome] + 2 N-acetylneuraminate [lysosome]
   Genes: CTSA

156. (No1) (HMR_7577No1)
   2 H2O [lysosome] + l2n2m2mn [lysosome] + 1.5632e-07 prot_P16278 [extracellular] + 1.5632e-07 prot_P10619 [extracellular] + 1.5632e-07 prot_Q99519 [extracellular] + 1.5632e-07 prot_P34059 [extracellular] → 2 galactose [lysosome] + n2m2mn [lysosome]
   Genes: CTSA and GALNS and GLB1 and NEU1

157. (arm) (arm_HMR_7578)
   2 H2O + n2m2mn → pmet_HMR_7578  (lysosome)
   Genes: HEXB or HEXD or HEXA

158. (No1) (HMR_7578No1)
   2.0032e-07 prot_P07686 [extracellular] + pmet_HMR_7578 [lysosome] → (alpha-D-mannosyl)2-beta-D-mannosyl-N-acetylglucosamine [lysosome] + 2 N-acetylglucosamine [lysosome]
   Genes: HEXB

159. (arm) (arm_HMR_7428)
   (alpha-D-mannosyl)2-beta-D-mannosyl-N-acetylglucosamine + 2 H2O → pmet_HMR_7428  (lysosome)
   Genes: MAN2B2 or MAN2B1 or MAN2C1

160. (No1) (HMR_7428No1)
   pmet_HMR_7428 [lysosome] + 1.294e-05 prot_Q9Y2E5 [extracellular] → beta-1,4-mannose-N-acetylglucosamine [lysosome] + 2 mannose [lysosome]
   Genes: MAN2B2

161. (No1) (HMR_7429No1)
   beta-1,4-mannose-N-acetylglucosamine [lysosome] + H2O [lysosome] + 5.9186e-06 prot_O00462 [extracellular] → mannose [lysosome] + N-acetylglucosamine [lysosome]
   Genes: MANBA

162. (No2) (HMR_7428No2)
   pmet_HMR_7428 [lysosome] + 1.294e-05 prot_O00754 [extracellular] → beta-1,4-mannose-N-acetylglucosamine [lysosome] + 2 mannose [lysosome]
   Genes: MAN2B1

163. (No3) (HMR_7428No3)
   pmet_HMR_7428 [lysosome] + 1.294e-05 prot_Q9NTJ4 [extracellular] → beta-1,4-mannose-N-acetylglucosamine [lysosome] + 2 mannose [lysosome]
   Genes: MAN2C1

164. (No2) (HMR_7578No2)
   2.0032e-07 prot_Q8WVB3 [extracellular] + pmet_HMR_7578 [lysosome] → (alpha-D-mannosyl)2-beta-D-mannosyl-N-acetylglucosamine [lysosome] + 2 N-acetylglucosamine [lysosome]
   Genes: HEXD

165. (No3) (HMR_7578No3)
   2.0032e-07 prot_P06865 [extracellular] + pmet_HMR_7578 [lysosome] → (alpha-D-mannosyl)2-beta-D-mannosyl-N-acetylglucosamine [lysosome] + 2 N-acetylglucosamine [lysosome]
   Genes: HEXA

166. (No2) (HMR_7576No2)
   pmet_HMR_7576 [lysosome] + 1.2077e-05 prot_Q9UQ49 [extracellular] → l2n2m2mn [lysosome] + 2 N-acetylneuraminate [lysosome]
   Genes: NEU3

167. (No3) (HMR_7576No3)
   1.9069e-06 prot_P16278 [extracellular] + pmet_HMR_7576 [lysosome] → l2n2m2mn [lysosome] + 2 N-acetylneuraminate [lysosome]
   Genes: GLB1

168. (No4) (HMR_7576No4)
   pmet_HMR_7576 [lysosome] + 1.2077e-05 prot_Q99519 [extracellular] → l2n2m2mn [lysosome] + 2 N-acetylneuraminate [lysosome]
   Genes: NEU1

169. (No2) (HMR_7582No2)
   1.6244e-05 prot_P04066 [extracellular] + pmet_HMR_7582 [lysosome] → 6-deoxy-L-galactose [lysosome] + de-Fuc form of PA6 [lysosome]
   Genes: FUCA1

170. (No1) (HMR_7585No1)
   H2O [lysosome] + n2m2nmasn [lysosome] + 1.0684e-06 prot_P20933 [extracellular] → [protein]-L-asparagine [lysosome] + n2m2nm [lysosome]
   Genes: AGA

171. (No1) (HMR_7586No1)
   H2O [lysosome] + n2m2nm [lysosome] + 0.00013175 prot_Q8NFI3 [extracellular] → n2m2nmn [lysosome] + N-acetylglucosamine [lysosome]
   Genes: ENGASE

172. (arm) (arm_HMR_7587)
   3 H2O + n2m2nmn → pmet_HMR_7587  (lysosome)
   Genes: HEXB or HEXD or HEXA

173. (No1) (HMR_7587No1)
   2.0032e-07 prot_P07686 [extracellular] + pmet_HMR_7587 [lysosome] → (alpha-D-mannosyl)2-beta-D-mannosyl-N-acetylglucosamine [lysosome] + 3 N-acetylglucosamine [lysosome]
   Genes: HEXB

174. (No2) (HMR_7587No2)
   2.0032e-07 prot_Q8WVB3 [extracellular] + pmet_HMR_7587 [lysosome] → (alpha-D-mannosyl)2-beta-D-mannosyl-N-acetylglucosamine [lysosome] + 3 N-acetylglucosamine [lysosome]
   Genes: HEXD

175. (No3) (HMR_7587No3)
   2.0032e-07 prot_P06865 [extracellular] + pmet_HMR_7587 [lysosome] → (alpha-D-mannosyl)2-beta-D-mannosyl-N-acetylglucosamine [lysosome] + 3 N-acetylglucosamine [lysosome]
   Genes: HEXA

176. (arm) (arm_HMR_1532)
   PPi + trans,trans,cis-geranyl-geranyl-pp → pmet_HMR_1532  (cytosol)
   Genes: GGPS1 or FDPS

177. (No1) (HMR_1532No1)
   pmet_HMR_1532 [cytosol] + 2.8935e-08 prot_O95749 [extracellular] → dimethylallyl-PP [cytosol] + farnesyl-PP [cytosol]
   Genes: GGPS1

178. (reversible) (arm) (arm_HMR_1532_REV)
   dimethylallyl-PP + farnesyl-PP → pmet_HMR_1532_REV  (cytosol)
   Genes: GGPS1 or FDPS

179. (reversible) (No1) (HMR_1532_REVNo1)
   2.8935e-08 prot_O95749 [extracellular] + pmet_HMR_1532_REV [cytosol] → PPi [cytosol] + trans,trans,cis-geranyl-geranyl-pp [cytosol]
   Genes: GGPS1

180. (No1) (HMR_7254No1)
   16 isopentenyl-pPP [cytosol] + trans,trans,cis-geranyl-geranyl-pp [cytosol] + 2.8935e-08 prot_Q86SQ9 [extracellular] → dehydrodolichol-diphosphate [cytosol] + 16 PPi [cytosol]
   Genes: DHDDS

181. (reversible) (No2) (HMR_1532_REVNo2)
   0.00024428 prot_P14324 [extracellular] + pmet_HMR_1532_REV [cytosol] → PPi [cytosol] + trans,trans,cis-geranyl-geranyl-pp [cytosol]
   Genes: FDPS

182. (No2) (HMR_1532No2)
   pmet_HMR_1532 [cytosol] + 0.00024428 prot_P14324 [extracellular] → dimethylallyl-PP [cytosol] + farnesyl-PP [cytosol]
   Genes: FDPS